One subsystem of 1134454.3 (emmamglass/PATHGENN), a genome-scale metabolic model of Cutibacterium acnes HL096PA1: 3 reactions and 5 genes.
The model file names no subsystems; reactions are grouped by the subsystem or pathway that their identifiers have in BiGG, VMH, KEGG or MetaCyc, so a group may be only a fragment of its pathway.
The model names genes by KEGG entries, such as cdo:CDOO_09020. These are probably homologs, not this organism's own genes.

- (2E,6Z,9Z,12Z,15Z,18Z)-Tetracosahexa-2,6,9,12,15,18-enoyl-CoA + FADH2 -> (6Z,9Z,12Z,15Z,18Z)-Tetracosapentaenoyl-CoA + FAD in the cytosol. rxn07740 (EC 1.3.3.6), encoded by cdo:CDOO_09020.
- (2E,6Z,9Z,12Z,15Z,18Z,21Z)-Tetracosahepta-2,6,9,12,15,18,21-enoyl- CoA + FADH2 -> (6Z,9Z,12Z,15Z,18Z,21Z)-Tetracosahexaenoyl-CoA + FAD in the cytosol. rxn07724 (EC 1.3.3.6), encoded by cdo:CDOO_09020.
- 3-Oxostearoyl-CoA + NADPH + H+ <-> 3-Hydroxystearoyl-CoA + NADP in the cytosol. rxn07573 (EC 1.1.1.-), encoded by pak:HMPREF0675_4872 or pbv:AR543_00465 or rain:Rai3103_16525 or caw:Q783_09600.

Genes: cdo:CDOO_09020, pak:HMPREF0675_4872, pbv:AR543_00465, rain:Rai3103_16525, caw:Q783_09600

Subsystem: Biosynthesis of unsaturated fatty acids